Y5 (cnapy-org/metabolic-pathway-maps): Reactions with no subsystem (part 2 of 5)
Organism: an organism or community that the file does not name
1335 reactions.

reaction | equation | compartment | EC | gene rule | PMID
r_1704: cytidylate kinase (dCMP) | ATP + dCMP ⇌ ADP + dCDP | cytoplasm | - | - | -
r_0797: nucleoside diphosphate kinase | ATP + dCDP → ADP + dCTP | cytoplasm | - | - | -
r_0327: dCTP deaminase | dCTP + H+ + H2O → ammonium + dUTP | cytoplasm | - | - | -
r_0803: nucleoside diphosphate kinase | ATP + dUDP ⇌ ADP + dUTP | cytoplasm | - | - | -
r_0971: ribonucleoside-triphosphate reductase (CTP) | CTP + TRX1 → dCTP + H2O + YLR043C disulphide | cytoplasm | - | - | -
r_0274: choline phosphate cytididyltransferase | choline phosphate + CTP + H+ → CDP-choline + diphosphate | cytoplasm | - | - | -
r_0563: Imidazole-glycerol-3-phosphate synthase | 5-[(5-phospho-1-deoxy-D-ribulos-1-ylamino)methylideneamino]-1-(5-phospho-D-ribosyl)imidazole-4-carboxamide + L-glutamine → AICAR + D-erythro-1-(imidazol-4-yl)glycerol 3-phosphate + H+ + L-glutamate | cytoplasm | - | - | -
r_0564: imidazoleglycerol-phosphate dehydratase | D-erythro-1-(imidazol-4-yl)glycerol 3-phosphate → 3-(imidazol-4-yl)-2-oxopropyl dihydrogen phosphate + H2O | cytoplasm | - | - | -
r_0478: glutaminyl-tRNA synthetase | ATP + L-glutamine + tRNA(Gln), cytoplasmic → AMP + diphosphate + Gln-tRNA(Gln) | cytoplasm | - | - | -
r_0475: glutaminase | H2O + L-glutamine → ammonium + L-glutamate | cytoplasm | - | - | -
r_0203: anthranilate synthase | chorismate(2-) + L-glutamine → anthranilate + H+ + L-glutamate + pyruvate | cytoplasm | - | - | -
r_0202: anthranilate phosphoribosyltransferase | anthranilate + PRPP → diphosphate + N-(5-phospho-beta-D-ribosyl)anthranilate | cytoplasm | - | - | -
r_0913: phosphoribosylanthranilate isomerase | N-(5-phospho-beta-D-ribosyl)anthranilate → 1-(2-carboxyphenylamino)-1-deoxy-D-ribulose 5-phosphate | cytoplasm | - | - | -
r_0566: indole-3-glycerol-phosphate synthase | 1-(2-carboxyphenylamino)-1-deoxy-D-ribulose 5-phosphate + H+ → 1-C-(indol-3-yl)glycerol 3-phosphate + CO2 + H2O | cytoplasm | - | - | -
r_1055: tryptophan synthase (indoleglycerol phosphate) | 1-C-(indol-3-yl)glycerol 3-phosphate + L-serine → glyceraldehyde 3-phosphate + H2O + L-tryptophan | cytoplasm | - | - | -
r_0450: fructose-bisphosphate aldolase | D-fructose 1,6-bisphosphate ⇌ dihydroxyacetone phosphate + glyceraldehyde 3-phosphate | cytoplasm | - | - | -
r_1936: methylglyoxal synthase | dihydroxyacetone phosphate → methylglyoxal + phosphate | cytoplasm | - | - | -
r_0688: L-lactaldehyde:NADP+ 1-oxidoreductase | H+ + methylglyoxal + NADPH → (S)-lactaldehyde + NADP(+) | cytoplasm | - | - | -
r_0696: lactaldehyde dehydrogenase | (S)-lactaldehyde + H2O + NAD → (S)-lactate + 2 H+ + NADH | cytoplasm | - | - | -
r_0990: sedoheptulose 1,7-bisphosphate D-glyceraldehyde-3-phosphate-lyase | sedoheptulose 1,7-bisphosphate ⇌ D-erythrose 4-phosphate(2-) + dihydroxyacetone phosphate | cytoplasm | - | - | -
r_0042: 3-deoxy-D-arabino-heptulosonate 7-phosphate synthetase | D-erythrose 4-phosphate(2-) + H2O + phosphoenolpyruvate → 7-phospho-2-dehydro-3-deoxy-D-arabino-heptonic acid + phosphate | cytoplasm | - | - | -
r_0040: 3-dehydroquinate synthase | 7-phospho-2-dehydro-3-deoxy-D-arabino-heptonic acid → 3-dehydroquinate + phosphate | cytoplasm | - | - | -
r_0039: 3-dehydroquinate dehydratase | 3-dehydroquinate → 3-dehydroshikimate + H2O | cytoplasm | - | - | -
r_0996: shikimate dehydrogenase | 3-dehydroshikimate + H+ + NADPH → NADP(+) + shikimate | cytoplasm | - | - | -
r_0997: shikimate kinase | ATP + shikimate → 3-phosphoshikimic acid + ADP + H+ | cytoplasm | - | - | -
r_0322: D-fructose 1-phosphate D-glyceraldehyde-3-phosphate-lyase | D-fructose 1-phosphate ⇌ D-glyceraldehyde + dihydroxyacetone phosphate | cytoplasm | - | - | -
r_0164: alcohol dehydrogenase (glycerol, NADP) | D-glyceraldehyde + H+ + NADPH → glycerol + NADP(+) | cytoplasm | - | - | -
r_1057: tryptophanyl-tRNA synthetase | ATP + L-tryptophan + tRNA(Trp), cytoplasmic → AMP + diphosphate + Trp-tRNA(Trp) | cytoplasm | - | - | -
r_0694: L-tryptophan:oxygen 2,3-oxidoreductase (decyclizing) | L-tryptophan + oxygen → N-formyl-L-kynurenine | cytoplasm | - | - | -
r_0762: N-formyl-L-kynurenine amidohydrolase | H2O + N-formyl-L-kynurenine → formate + H+ + L-kynurenine | cytoplasm | - | - | -
r_0671: kynurenine 3-monooxygenase | H+ + L-kynurenine + NADPH + oxygen → 3-hydroxy-L-kynurenine + H2O + NADP(+) | cytoplasm | - | - | -
r_0045: 3-hydroxy-L-kynurenine hydrolase | 3-hydroxy-L-kynurenine + H2O → 3-hydroxyanthranilate + L-alanine | cytoplasm | - | - | -
r_0058: 3-hydroxyanthranilate 3,4-dioxygenase | 3-hydroxyanthranilate + oxygen → 2-amino-3-(3-oxoprop-1-enyl)but-2-enedioate + H+ | cytoplasm | - | - | -
r_0157: alanyl-tRNA synthetase | ATP + L-alanine + tRNA(Ala), cytoplasmic → Ala-tRNA(Ala) + AMP + diphosphate | cytoplasm | - | - | -
r_0094: 8-amino-7-oxononanoate synthase | L-alanine + pimeloyl-CoA ⇌ 8-amino-7-oxononanoate + CO2 + CoA + 4 H+ | cytoplasm | - | - | -
r_0146: adenosylmethionine-8-amino-7-oxononanoate transaminase | 8-amino-7-oxononanoate + S-adenosyl-L-methionine ⇌ 7,8-diaminononanoate + S-adenosyl-4-methylthio-2-oxobutanoate | cytoplasm | - | - | -
r_0335: dethiobiotin synthase | 7,8-diaminononanoate + ATP + CO2 ⇌ ADP + dethiobiotin + 3 H+ + phosphate | cytoplasm | - | - | -
r_0229: biotin synthase | dethiobiotin + polysulphur ⇌ biotin + 2 H+ | cytoplasm | - | - | -
r_0230: biotin-[acetyl-CoA-carboxylase] ligase | ATP + biotin + H+ → biotinyl-5'-AMP + diphosphate | cytoplasm | - | - | -
r_0670: kynureninase | H2O + L-kynurenine → anthranilate + H+ + L-alanine | cytoplasm | - | - | -
r_0917: phosphoserine phosphatase (L-serine) | 3-phospho-serine + H2O → L-serine + phosphate | cytoplasm | - | - | -
r_0309: cystathionine beta-synthase | L-homocysteine + L-serine → H2O + L-cystathionine | cytoplasm | - | - | -
r_0308: cystathionine b-lyase | H2O + L-cystathionine → ammonium + L-homocysteine + pyruvate | cytoplasm | - | - | -
r_0544: homocysteine S-methyltransferase | L-homocysteine + S-adenosyl-L-methionine → H+ + L-methionine + S-adenosyl-L-homocysteine | cytoplasm | - | - | -
r_0085: 5-methyltetrahydropteroyltriglutamate-homocysteine S-methyltransferase | 5-methyltetrahydropteroyltri-L-glutamic acid + L-homocysteine → L-methionine + tetrahydropteroyltri-L-glutamic acid | cytoplasm | - | - | -
r_0310: cystathionine g-lyase | H2O + L-cystathionine → 2-oxobutanoate + ammonium + L-cysteine | cytoplasm | - | - | -
r_0313: cysteinyl-tRNA synthetase | ATP + L-cysteine + tRNA(Cys), cytoplasmic → AMP + Cys-tRNA(Cys) + diphosphate | cytoplasm | - | - | -
r_0815: O-succinylhomoserine lyase (L-cysteine) | L-cysteine + O-succinyl-L-homoserine → H+ + L-cystathionine + succinate | cytoplasm | - | - | -
r_0311: cystathionine gamma-synthase | L-cysteine + O-acetyl-L-homoserine → acetate + H+ + L-cystathionine | cytoplasm | - | - | -
r_0995: seryl-tRNA synthetase | ATP + L-serine + tRNA(Ser), cytoplasmic → AMP + diphosphate + Ser-tRNA(Ser) | cytoplasm | - | - | -
r_0992: serine O-acetyltransferase | acetyl-CoA + L-serine → CoA + O-acetyl-L-serine | cytoplasm | - | - | -
r_0312: cysteine synthase | hydrogen sulfide + O-acetyl-L-serine → acetate + H+ + L-cysteine | cytoplasm | - | - | -
r_0689: L-serine deaminase | L-serine → ammonium + pyruvate | cytoplasm | - | - | -
r_0893: phosphoglycerate mutase | 3-phosphoglycerate ⇌ 2-phospho-D-glyceric acid | cytoplasm | - | - | -
r_0356: diphosphoglyceromutase | 1,3-bisphospho-D-glycerate ⇌ 2,3-bisphospho-D-glyceric acid + H+ | cytoplasm | - | - | -
r_0397: fatty acyl-CoA synthase (n-C10:0CoA) | 3 H+ + malonyl-CoA + 2 NADPH + octanoyl-CoA → CO2 + CoA + decanoyl-CoA + H2O + 2 NADP(+) | cytoplasm | - | - | -
r_0432: fatty-acyl-CoA synthase (n-C12:0CoA) | decanoyl-CoA + 3 H+ + malonyl-CoA + 2 NADPH → CO2 + CoA + H2O + lauroyl-CoA + 2 NADP(+) | cytoplasm | - | - | -
r_0433: fatty-acyl-CoA synthase (n-C14:0CoA) | 3 H+ + lauroyl-CoA + malonyl-CoA + 2 NADPH → CO2 + CoA + H2O + myristoyl-CoA + 2 NADP(+) | cytoplasm | - | - | -
r_0434: fatty-acyl-CoA synthase (n-C16:0CoA) | 3 H+ + malonyl-CoA + myristoyl-CoA + 2 NADPH → CO2 + CoA + H2O + 2 NADP(+) + palmitoyl-CoA | cytoplasm | - | - | -
r_0833: palmitoyl transferase | palmitoyl-CoA ⇌ CoA + palmitoylated protein | cytoplasm | - | - | -
r_0838: palmitoylation of chs3p | palmitoyl-CoA ⇌ palmitoylated YBR023C | cytoplasm | - | - | -
r_0837: palmitoyl-CoA desaturase (n-C16:0CoA -> n-C16:1CoA) | H+ + NADPH + oxygen + palmitoyl-CoA → 2 H2O + hexadec-2-enoyl-CoA + NADP(+) | cytoplasm | - | - | -
r_0403: fatty-acid--CoA ligase (hexadecenoate) | ATP + CoA + palmitoleate ⇌ AMP + diphosphate + hexadec-2-enoyl-CoA | cytoplasm | - | - | -
r_0834: palmitoyl transferase for SNarE YAL014C | palmitoyl-CoA ⇌ palmitoylated YAL014C | cytoplasm | - | - | -
r_0835: palmitoyl transferase for SNarE YAL030W | palmitoyl-CoA ⇌ palmitoylated YAL030W | cytoplasm | - | - | -
r_0435: fatty-acyl-CoA synthase (n-C18:0CoA) | 3 H+ + malonyl-CoA + 2 NADPH + palmitoyl-CoA → CO2 + CoA + H2O + 2 NADP(+) + stearoyl-CoA | cytoplasm | - | - | -
r_0407: fatty-acid--CoA ligase (octadecanoate) | ATP + CoA + stearate ⇌ AMP + diphosphate + stearoyl-CoA | cytoplasm | - | - | -
r_1013: stearoyl-CoA desaturase (n-C18:0CoA -> n-C18:1CoA) | H+ + NADPH + oxygen + stearoyl-CoA → 2 H2O + NADP(+) + oleoyl-CoA | cytoplasm | - | - | -
r_1986: Oleoyl-CoA desaturase (n-C18:1CoA -> n-C18:2CoA) | H+ + NADPH + oleoyl-CoA + oxygen → 2 H2O + NADP(+) + octadec-9-ynoyl-CoA | cytoplasm | - | - | -
r_0409: fatty-acid--CoA ligase (octadecynoate) | ATP + CoA + linoleic acid ⇌ AMP + diphosphate + octadec-9-ynoyl-CoA | cytoplasm | - | - | -
r_0408: fatty-acid--CoA ligase (octadecenoate) | ATP + CoA + oleate ⇌ AMP + diphosphate + oleoyl-CoA | cytoplasm | - | - | -
r_0836: palmitoyl transferase for SNarE YDR468C | palmitoyl-CoA ⇌ palmitoylated YDR468C | cytoplasm | - | - | -
r_0411: fatty-acid--CoA ligase (tetradecanoate) | ATP + CoA + myristate ⇌ AMP + diphosphate + myristoyl-CoA | cytoplasm | - | - | -
r_1950: myristicoyl-CoA desaturase (n-C14:0CoA -> n-C14:1CoA) | H+ + myristoyl-CoA + NADPH + oxygen → 2 H2O + NADP(+) + tetradecenoyl-CoA | cytoplasm | - | - | -
r_0413: fatty-acid--CoA ligase (tetradecenoate) | ATP + CoA + myristoleate ⇌ AMP + diphosphate + tetradecenoyl-CoA | cytoplasm | - | - | -
r_0513: glycylpeptide N-tetradecanoyltransferase | glycylpeptide + myristoyl-CoA → CoA + H+ + N-tetradecanoylglycylpeptide | cytoplasm | - | - | -
r_0777: NatC acetylation | acetyl-CoA ⇌ CoA + acetylated protein with terminal(Met-Ile) | cytoplasm | - | - | -
r_0776: NatC acetylation | acetyl-CoA ⇌ CoA + acetylated protein with terminal(Met-Glu) | cytoplasm | - | - | -
r_0252: carnitine O-acetyltransferase | (R)-carnitine + acetyl-CoA → CoA + O-acetylcarnitine | cytoplasm | - | - | -
r_0395: fatty acid synthase (n-C8:0), lumped reaction | acetyl-CoA + 8 H+ + 3 malonyl-CoA + 6 NADPH → 3 CO2 + 4 CoA + 2 H2O + 6 NADP(+) + octanoate | cytoplasm | - | - | -
r_0385: fatty acid synthase (n-C10:0) | 3 H+ + malonyl-CoA + 2 NADPH + octanoate → CO2 + CoA + decanoate + H2O + 2 NADP(+) | cytoplasm | - | - | -
r_0386: fatty acid synthase (n-C12:0) | decanoate + 3 H+ + malonyl-CoA + 2 NADPH → CO2 + CoA + H2O + laurate + 2 NADP(+) | cytoplasm | - | - | -
r_0387: fatty acid synthase (n-C14:0) | 3 H+ + laurate + malonyl-CoA + 2 NADPH → CO2 + CoA + H2O + myristate + 2 NADP(+) | cytoplasm | - | - | -
r_0389: fatty acid synthase (n-C16:0) | 3 H+ + malonyl-CoA + myristate + 2 NADPH → CO2 + CoA + H2O + 2 NADP(+) + palmitate | cytoplasm | - | - | -
r_0392: fatty acid synthase (n-C18:1) | 4 H+ + malonyl-CoA + 3 NADPH + oxygen + palmitate → CO2 + CoA + 3 H2O + 3 NADP(+) + oleate | cytoplasm | - | - | -
r_0421: fatty-acyl-ACP hydrolase | cis-vaccenoyl-ACP + H2O ⇌ H+ + oleate | cytoplasm | - | - | -
r_0391: fatty acid synthase (n-C18:0) | 3 H+ + malonyl-CoA + 2 NADPH + palmitate → CO2 + CoA + H2O + 2 NADP(+) + stearate | cytoplasm | - | - | -
r_0393: fatty acid synthase (n-C24:0), lumped reaction | 9 H+ + 3 malonyl-CoA + 6 NADPH + stearate → 3 CO2 + 3 CoA + 3 H2O + lignoceric acid + 6 NADP(+) | cytoplasm | - | - | -
r_0394: fatty acid synthase (n-C26:0) | 3 H+ + lignoceric acid + malonyl-CoA + 2 NADPH → CO2 + cerotate + CoA + H2O + 2 NADP(+) | cytoplasm | - | - | -
r_0420: fatty-acyl-ACP hydrolase | H2O + stearoyl-ACP ⇌ H+ + stearate | cytoplasm | - | - | -
r_0418: fatty-acyl-ACP hydrolase | H2O + palmitoyl-ACP ⇌ H+ + palmitate | cytoplasm | - | - | -
r_0401: fatty-acid--CoA ligase (hexadecanoate) | ATP + CoA + palmitate → AMP + diphosphate + palmitoyl-CoA | cytoplasm | - | - | -
r_0390: fatty acid synthase (n-C16:1) | 4 H+ + malonyl-CoA + myristate + 3 NADPH + oxygen → CO2 + CoA + 3 H2O + 3 NADP(+) + palmitoleate | cytoplasm | - | - | -
r_0419: fatty-acyl-ACP hydrolase | cis-palmitoleoyl-ACP + H2O ⇌ H+ + palmitoleate | cytoplasm | - | - | -
r_0416: fatty-acyl-ACP hydrolase | H2O + myristoyl-ACP ⇌ H+ + myristate | cytoplasm | - | - | -
r_0415: fatty-acyl-ACP hydrolase | H2O + lauroyl-ACP ⇌ H+ + laurate | cytoplasm | - | - | -
r_0388: fatty acid synthase (n-C14:1) | 4 H+ + laurate + malonyl-CoA + 3 NADPH + oxygen → CO2 + CoA + 3 H2O + myristoleate + 3 NADP(+) | cytoplasm | - | - | -
r_0417: fatty-acyl-ACP hydrolase | (Z)-tetradec-7-enoyl-ACP + H2O ⇌ H+ + myristoleate | cytoplasm | - | - | -
r_1445: isa fatty acid | decanoate → 0.385 fatty acid | cytoplasm | - | - | -
r_1052: triacylglycerol lipase | diglyceride + fatty acid ⇌ triglyceride | cytoplasm | - | - | -
r_1446: isa fatty acid | octanoate → 0.308 fatty acid | cytoplasm | - | - | -
r_0103: acetyl-CoA C-acetyltransferase | 2 acetyl-CoA → acetoacetyl-CoA + CoA | cytoplasm | - | - | -
r_0109: acetyl-CoA carboxylase, reaction | acetyl-CoA + ATP + bicarbonate → ADP + H+ + malonyl-CoA + phosphate | cytoplasm | - | - | -
r_0720: malonyl-CoA-ACP transacylase | malonyl-CoA ⇌ carboxyacetyl-ACP + CoA | cytoplasm | - | - | -
r_0159: alcohol acetyltransferase (ethanol) | acetyl-CoA + ethanol → CoA + ethyl acetate | cytoplasm | - | - | -
r_0369: ethyl acetate-hydrolyzing esterase | ethyl acetate + H2O → acetate + ethanol + H+ | cytoplasm | - | - | -
r_0098: acetyl-CoA ACP transacylase | acetyl-CoA ⇌ acetyl-ACP + CoA | cytoplasm | - | - | -
r_0779: NatC acetylation | acetyl-CoA ⇌ CoA + acetylated protein with terminal(Met-Trp) | cytoplasm | - | - | -
r_0778: NatC acetylation | acetyl-CoA ⇌ CoA + acetylated protein with terminal(Met-Leu) | cytoplasm | - | - | -
r_0024: 2-isopropylmalate synthase | 3-methyl-2-oxobutanoate + acetyl-CoA + H2O → 2-isopropylmalate + CoA + H+ | cytoplasm | - | - | -
r_0023: 2-isopropylmalate hydratase | 2-isopropylmaleic acid + H2O ⇌ 2-isopropylmalate | cytoplasm | - | - | -
r_1872: L-2-amino-3-oxobutanoate decarboxylation (spontaneous) | H+ + L-2-amino-3-oxobutanoate → aminoacetone + CO2 | cytoplasm | - | - | -
r_0200: Aminoacetone:oxygen oxidoreductase(deaminating)(flavin-containing) | aminoacetone + H2O + oxygen → ammonium + hydrogen peroxide + methylglyoxal | cytoplasm | - | - | -
r_0278: chorismate mutase | chorismate(2-) → prephenate(2-) | cytoplasm | - | - | -
r_0938: prephenate dehydratase | H+ + prephenate(2-) → CO2 + H2O + keto-phenylpyruvate | cytoplasm | - | - | -
r_2021: prephenate dehydrogenase | NAD + prephenate(2-) → 3-(4-hydroxyphenyl)pyruvate + CO2 + NADH | cytoplasm | - | - | -
r_0142: adenosine kinase | adenosine + ATP → ADP + AMP + H+ | cytoplasm | - | - | -
r_0140: adenosine deaminase | adenosine + H+ + H2O → ammonium + inosine | cytoplasm | - | - | -
r_1850: insosine kinase | ATP + inosine → ADP + H+ + IMP | cytoplasm | - | - | -
r_0077: 5'-nucleotidase (IMP) | H2O + IMP → inosine + phosphate | cytoplasm | - | - | -
r_0782: nicotinamide N-methyltransferase | nicotinamide + S-adenosyl-L-methionine → 1-methylnicotinamide + S-adenosyl-L-homocysteine | cytoplasm | - | - | -
r_0541: hnRNP arginine N-methyltransferase | L-histidine + S-adenosyl-L-methionine → H+ + N(pros)-methyl-L-histidine + S-adenosyl-L-homocysteine | cytoplasm | - | - | -
r_1046: trans-aconitate 3-methyltransferase | S-adenosyl-L-methionine + trans-aconitate(3-) → (2E)-3-(methoxycarbonyl)pent-2-enedioic acid + S-adenosyl-L-homocysteine | cytoplasm | - | - | -
r_0986: S-adenosyl-methionine delta-24-sterol-c-methyltransferase | S-adenosyl-L-methionine + zymosterol → fecosterol + H+ + S-adenosyl-L-homocysteine | cytoplasm | - | - | -
r_0243: C-8 sterol isomerase | fecosterol → episterol | cytoplasm | - | - | -
r_0242: C-5 sterol desaturase | episterol + H+ + NADPH + oxygen → ergosta-5,7,24(28)-trien-3beta-ol + 2 H2O + NADP(+) | cytoplasm | - | - | -
r_0232: C-22 sterol desaturase (NAD) | ergosta-5,7,24(28)-trien-3beta-ol + H+ + NADH + oxygen → ergosta-5,7,22,24(28)-tetraen-3beta-ol + 2 H2O + NAD | cytoplasm | - | - | -
r_0233: C-22 sterol desaturase (NADP) | ergosta-5,7,24(28)-trien-3beta-ol + H+ + NADPH + oxygen → ergosta-5,7,22,24(28)-tetraen-3beta-ol + 2 H2O + NADP(+) | cytoplasm | - | - | -
r_1082: uroporphyrinogen methyltransferase | 2 S-adenosyl-L-methionine + uroporphyrinogen III → H+ + precorrin-2 + 2 S-adenosyl-L-homocysteine | cytoplasm | - | - | -
r_0059: 3-isopropylmalate 3-methyltransferase | (2R,3S)-3-isopropylmalate + S-adenosyl-L-methionine → 3-hydroxy-2-isopropyl-4-methoxy-4-oxobutanoate + S-adenosyl-L-homocysteine | cytoplasm | - | - | -
r_0359: diphthine synthase | 2-(3-amino-3-carboxypropyl)-L-histidine + S-adenosyl-L-methionine → 2-[3-carboxy-3-(methylammonio)propyl]-L-histidine + H+ + S-adenosyl-L-homocysteine | cytoplasm | - | - | -
r_0145: adenosylmethionine decarboxylase | H+ + S-adenosyl-L-methionine → CO2 + S-adenosylmethioninamine | cytoplasm | - | - | -
r_0813: O-acetylhomoserine (thiol)-lyase | hydrogen sulfide + O-acetyl-L-homoserine → acetate + H+ + L-homocysteine | cytoplasm | - | - | -
r_0737: mevalonate kinase (gtp) | (R)-mevalonate + GTP → (R)-5-phosphomevalonic acid + GDP + H+ | cytoplasm | - | - | -
r_0738: mevalonate kinase (UTP) | (R)-mevalonate + UTP → (R)-5-phosphomevalonic acid + H+ + UDP | cytoplasm | - | - | -
r_0182: aldehyde dehydrogenase (isobutyl alcohol, NAD) | H+ + isobutyraldehyde + NADH → isobutanol + NAD | cytoplasm | - | - | -
r_0711: lysyl-tRNA synthetase | ATP + L-lysine + tRNA(Lys), cytoplasmic → AMP + diphosphate + Lys-tRNA(Lys) | cytoplasm | - | - | -
r_1066: tyrosyl-tRNA synthetase | ATP + L-tyrosine + tRNA(Tyr), cytoplasmic → AMP + diphosphate + Tyr-tRNA(Tyr) | cytoplasm | - | - | -
r_0537: histidinol-phosphatase | H2O + L-histidinol phosphate → L-histidinol + phosphate | cytoplasm | - | - | -
r_0536: histidinol dehydrogenase | H2O + L-histidinol + 2 NAD → 3 H+ + L-histidine + 2 NADH | cytoplasm | - | - | -
r_0539: Histidyl-tRNA synthetase | ATP + L-histidine + tRNA(His), cytoplasmic → AMP + diphosphate + His-tRNA(His) | cytoplasm | - | - | -
r_0677: L-aminoadipate-semialdehyde dehydrogenase (NADH) | ATP + H+ + L-2-aminoadipate(2-) + NADH → AMP + diphosphate + L-allysine + NAD | cytoplasm | - | - | -
r_0678: L-aminoadipate-semialdehyde dehydrogenase (NADPH) | ATP + H+ + L-2-aminoadipate(2-) + NADPH → AMP + diphosphate + L-allysine + NADP(+) | cytoplasm | - | - | -
r_0887: phosphofructokinase (s7p) | ATP + sedoheptulose 7-phosphate → ADP + H+ + sedoheptulose 1,7-bisphosphate | cytoplasm | - | - | -
r_0526: guanine deaminase | guanine + H+ + H2O → 9H-xanthine + ammonium | cytoplasm | - | - | -
r_0527: guanine phosphoribosyltransferase | guanine + PRPP → diphosphate + GMP | cytoplasm | - | - | -
r_0528: guanylate kinase | ATP + GMP → ADP + GDP | cytoplasm | - | - | -
r_1619: 5'-nucleotidase (GMP) | GMP + H2O → guanosine + phosphate | cytoplasm | - | - | -
r_1821: guanosine kinase | ATP + guanosine → ADP + GMP + H+ | cytoplasm | - | - | -
r_0529: guanylate kinase (GMP:dATP) | dATP + GMP ⇌ dADP + GDP | cytoplasm | - | - | -
r_0796: nucleoside diphosphate kinase | ATP + dADP → ADP + dATP | cytoplasm | - | - | -
r_1723: deamination [spontaneous] | dATP + H+ + H2O → ammonium + dITP | cytoplasm | - | - | -
r_0802: nucleoside diphosphate kinase | ATP + dIDP ⇌ ADP + dITP | cytoplasm | - | - | -
r_1725: deamination [spontaneous] | dADP + H+ + H2O → ammonium + dIDP | cytoplasm | - | - | -
r_0515: gnnuc | guanosine + H2O → D-ribose + guanine | cytoplasm | - | - | -
r_0562: hypoxanthine phosphoribosyltransferase (Hypoxanthine) | hypoxanthine + PRPP → diphosphate + IMP | cytoplasm | - | - | -
r_1074: uracil phosphoribosyltransferase | PRPP + uracil → diphosphate + UMP | cytoplasm | - | - | -
r_0078: 5'-nucleotidase (UMP) | H2O + UMP → phosphate + uridine | cytoplasm | - | - | -
r_1077: uridine kinase (ATP:uridine) | ATP + uridine → ADP + H+ + UMP | cytoplasm | - | - | -
r_1078: uridine kinase (GTP:uridine) | GTP + uridine → GDP + H+ + UMP | cytoplasm | - | - | -
r_2074: thymidine kinase (ATP:thymidine) | ATP + thymidine → ADP + dTMP + H+ | cytoplasm | - | - | -
r_2065: thiaminase | H2O + thiamine(1+) → 4-amino-5-hydroxymethyl-2-methylpyrimidine + 5-(2-hydroxyethyl)-4-methylthiazole + H+ | cytoplasm | - | - | -
r_0556: hydroxyethylthiazole kinase | 5-(2-hydroxyethyl)-4-methylthiazole + ATP → 4-methyl-5-(2-phosphonooxyethyl)thiazole + ADP + H+ | cytoplasm | - | - | -
r_2069: thiamine-phosphate kinase | ATP + TMP → ADP + TDP | cytoplasm | - | - | -
r_0668: itaconate-CoA ligase (ADP-forming) | ATP + CoA + itaconate(2-) ⇌ ADP + itaconyl-CoA + phosphate | mitochondrion | - | - | -
r_1703: cytidylate kinase (CMP) | ATP + CMP → ADP + CDP | cytoplasm | - | - | -
r_1664: bicarbonate formation | CO2 + H2O ⇌ bicarbonate + H+ | mitochondrion | - | - | -
r_0108: acetyl-Coa carboxylase | acetyl-CoA + ATP + bicarbonate → ADP + H+ + malonyl-CoA + phosphate | mitochondrion | - | - | -
r_0721: malonyl-CoA-ACP transacylase | malonyl-CoA → carboxyacetyl-ACP + CoA | mitochondrion | - | - | -
r_0428: fatty-acyl-ACP synthase (n-C16:1ACP) | carboxyacetyl-ACP + 4 H+ + myristoyl-ACP + 3 NADPH + oxygen → CO2 + cis-palmitoleoyl-ACP + 3 H2O + 3 NADP(+) | mitochondrion | - | - | -
r_1960: NADP phosphatase | H2O + NADP(+) → NAD + phosphate | mitochondrion | - | - | -
r_0719: malic enzyme (NADP) | (S)-malate + NADP(+) → CO2 + NADPH + pyruvate | mitochondrion | - | - | -
r_0016: 2-aceto-2-hydroxybutanoate synthase | 2-oxobutanoate + H+ + pyruvate → (S)-2-acetyl-2-hydroxybutanoate + CO2 | mitochondrion | - | - | -
r_0669: ketol-acid reductoisomerase (2-aceto-2-hydroxybutanoate) | (S)-2-acetyl-2-hydroxybutanoate + H+ + NADPH → (2R,3R)-2,3-dihydroxy-3-methylpentanoate + NADP(+) | mitochondrion | - | - | -
r_0353: dihydroxy-acid dehydratase (2,3-dihydroxy-3-methylpentanoate) | (2R,3R)-2,3-dihydroxy-3-methylpentanoate → (S)-3-methyl-2-oxopentanoate + H2O | mitochondrion | - | - | -
r_0664: isoleucine transaminase | 2-oxoglutarate + L-isoleucine ⇌ (S)-3-methyl-2-oxopentanoate + L-glutamate | mitochondrion | - | - | -
r_1374: isa fatty acid | (S)-3-methyl-2-oxopentanoate → 0.231 fatty acid | mitochondrion | - | - | -
r_0710: lysophosphatidylcholine acyltransferase | 1-acylglycerophosphocholine + fatty acid ⇌ H2O + phosphatidylcholine | mitochondrion | - | - | -
r_0818: ornithine transacetylase | L-glutamate + N(2)-acetyl-L-ornithine → N-acetyl-L-glutamate(2-) + ornithine | mitochondrion | - | - | -
r_0115: acetylglutamate kinase | ATP + N-acetyl-L-glutamate(2-) → ADP + N-acetyl-L-gamma-glutamyl phosphate | mitochondrion | - | - | -
r_0759: N-acetyl-g-glutamyl-phosphate reductase | H+ + N-acetyl-L-gamma-glutamyl phosphate + NADPH → 2-acetamido-5-oxopentanoate + NADP(+) + phosphate | mitochondrion | - | - | -
r_0118: acteylornithine transaminase | 2-acetamido-5-oxopentanoate + L-glutamate → 2-oxoglutarate + N(2)-acetyl-L-ornithine | mitochondrion | - | - | -
r_0832: oxoglutarate dehydrogenase (lipoamide) | 2-oxoglutarate + H+ + lipoamide ⇌ CO2 + S(8)-succinyldihydrolipoamide | mitochondrion | - | - | -
r_0831: oxoglutarate dehydrogenase (dihydrolipoamide S-succinyltransferase) | CoA + S(8)-succinyldihydrolipoamide → dihydrolipoamide + succinyl-CoA | mitochondrion | - | - | -
r_0505: glycine-cleavage complex (lipoamide) | dihydrolipoamide + NAD → H+ + lipoamide + NADH | mitochondrion | - | - | -
r_0504: glycine-cleavage complex (lipoamide) | H+ + L-glycine + lipoamide → CO2 + S(8)-aminomethyldihydrolipoamide | mitochondrion | - | - | -
r_0509: glycine-cleavage system (lipoamide) | S(8)-aminomethyldihydrolipoamide + THF → 5,10-methylenetetrahydrofolate(2-) + ammonium + dihydrolipoamide | mitochondrion | - | - | -
r_0063: 3-methyl-2-oxobutanoate hydroxymethyltransferase | 3-methyl-2-oxobutanoate + 5,10-methylenetetrahydrofolate(2-) + H2O → 2-dehydropantoate + THF | mitochondrion | - | - | -
r_0447: formate-tetrahydrofolate ligase | ATP + formate + THF → 10-formyl-THF + ADP + phosphate | mitochondrion | - | - | -
r_0724: methenyltetrahydrifikate cyclohydrolase | 5,10-methenyl-THF + H2O ⇌ 10-formyl-THF + H+ | mitochondrion | - | - | -
r_0728: methionyl-tRNA formyltransferase | 10-formyl-THF + Met-tRNA(Met) → fMet-tRNA(fMet) + H+ + THF | mitochondrion | - | - | -
r_0507: glycine-cleavage complex (lipoylprotein) | H+ + S(8)-aminomethyldihydrolipoylprotein + THF → 5,10-methylenetetrahydrofolate(2-) + ammonium + dihydrolipoylprotein | mitochondrion | - | - | -
r_0733: methylenetetrahydrofolate dehydrogenase (NADP) | 5,10-methylenetetrahydrofolate(2-) + NADP(+) → 5,10-methenyl-THF + NADPH | mitochondrion | - | - | -
r_1030: tetrahydrofolate aminomethyltransferase | 5,10-methenyl-THF + H2O → 5-formyltetrahydrofolic acid + H+ | mitochondrion | - | - | -
r_1623: 5-formethyltetrahydrofolate cyclo-ligase | 5-formyltetrahydrofolic acid + ATP → 5,10-methenyl-THF + ADP + phosphate | mitochondrion | - | - | -
r_0503: glycine hydroxymethyltransferase | L-serine + THF ⇌ 5,10-methylenetetrahydrofolate(2-) + H2O + L-glycine | mitochondrion | - | - | -
r_0081: 5-aminolevulinate synthase | H+ + L-glycine + succinyl-CoA → 5-aminolevulinate + CO2 + CoA | mitochondrion | - | - | -
r_0501: glycine cleavage system | L-glycine + NAD + THF → 5,10-methylenetetrahydrofolate(2-) + ammonium + CO2 + NADH | mitochondrion | - | - | -
r_0506: glycine-cleavage complex (lipoylprotein) | H+ + L-glycine + lipoylprotein → CO2 + S(8)-aminomethyldihydrolipoylprotein | mitochondrion | - | - | -
r_0508: glycine-cleavage complex (lipoylprotein) | dihydrolipoylprotein + NAD → H+ + lipoylprotein + NADH | mitochondrion | - | - | -
r_1022: succinate-CoA ligase (ADP-forming) | ADP + phosphate + succinyl-CoA → ATP + CoA + succinate | mitochondrion | - | - | -
r_1021: succinate dehydrogenase (ubiquinone-6) | succinate + ubiquinone-6 ⇌ fumarate + ubiquinol-6 | mitochondrion | - | - | -
r_0451: fumarase | fumarate + H2O ⇌ (S)-malate | mitochondrion | - | - | -
r_0718: malic enzyme (NAD) | (S)-malate + NAD → CO2 + NADH + pyruvate | mitochondrion | - | - | -
r_0097: acetolactate synthase | H+ + 2 pyruvate → 2-acetyllactic acid + CO2 | mitochondrion | - | - | -
r_0096: acetohydroxy acid isomeroreductase | 2-acetyllactic acid + H+ + NADPH → (R)-2,3-dihydroxy-3-methylbutanoate + NADP(+) | mitochondrion | - | - | -
r_0352: dihydroxy-acid dehydratase (2,3-dihydroxy-3-methylbutanoate) | (R)-2,3-dihydroxy-3-methylbutanoate → 3-methyl-2-oxobutanoate + H2O | mitochondrion | - | - | -
r_1088: valine transaminase, mitochondiral | 2-oxoglutarate + L-valine ⇌ 3-methyl-2-oxobutanoate + L-glutamate | mitochondrion | - | - | -
r_0025: 2-isopropylmalate synthase | 3-methyl-2-oxobutanoate + acetyl-CoA + H2O → 2-isopropylmalate + CoA + H+ | mitochondrion | - | - | -
r_0761: N-acteylglutamate synthase | acetyl-CoA + L-glutamate → CoA + H+ + N-acetyl-L-glutamate(2-) | mitochondrion | - | - | -
r_0217: aspartate transaminase | 2-oxoglutarate + L-aspartate ⇌ L-glutamate + oxaloacetate(2-) | mitochondrion | - | - | -
r_0674: L-alanine transaminase | 2-oxoglutarate + L-alanine ⇌ L-glutamate + pyruvate | mitochondrion | - | - | -
r_0480: glutamyl-tRNA synthetase | ATP + L-glutamate + tRNA(Glu), mitchondrial → AMP + diphosphate + Glu-tRNA(Glu) | mitochondrion | - | - | -
r_0700: leucine transaminase | 2-oxoglutarate + L-leucine ⇌ 4-methyl-2-oxopentanoate + L-glutamate | mitochondrion | - | - | -
r_1064: tyrosine transaminase | 3-(4-hydroxyphenyl)pyruvate + L-glutamate → 2-oxoglutarate + L-tyrosine | mitochondrion | - | - | -
r_1838: homocitrate synthase | 2-oxoglutarate + acetyl-CoA + H2O → CoA + H+ + homocitrate(3-) | mitochondrion | - | - | -
r_0027: 2-methylcitrate dehydratase | homocitrate(3-) ⇌ but-1-ene-1,2,4-tricarboxylic acid + H2O | mitochondrion | - | - | -
r_0542: homoacontinate hydratase | but-1-ene-1,2,4-tricarboxylic acid + H2O ⇌ homoisocitrate(3-) | mitochondrion | - | - | -
r_0545: homoisocitrate dehydrogenase | homoisocitrate(3-) + NAD ⇌ 2-oxaloglutaric acid + H+ + NADH | mitochondrion | - | - | -
r_1973: non-enzymatic reaction | 2-oxaloglutaric acid + H+ ⇌ 2-oxoadipic acid + CO2 | mitochondrion | - | - | -
r_0682: L-erythro-4-hydroxyglutamate:2-oxoglutarate aminotransferase | 2-oxoglutarate + erythro-4-hydroxy-L-glutamic acid → 4-hydroxy-2-oxoglutarate(2-) + L-glutamate | mitochondrion | - | - | -
r_1067: tyrosyl-tRNA synthetase | ATP + L-tyrosine + tRNA(Tyr), mitchondrial → AMP + diphosphate + Tyr-tRNA(Tyr) | mitochondrion | - | - | -
r_0961: pyruvate dehydrogenase | CoA + NAD + pyruvate → acetyl-CoA + CO2 + NADH | mitochondrion | - | - | -
r_0099: acetyl-CoA ACP transacylase | acetyl-CoA → acetyl-ACP + CoA | mitochondrion | - | - | -
r_0396: fatty acyl-ACP synthase (n-C8:0ACP), lumped reaction | acetyl-ACP + 3 carboxyacetyl-ACP + 9 H+ + 6 NADPH → 3 CO2 + 3 H2O + 6 NADP(+) + octanoyl-ACP | mitochondrion | - | - | -
r_0175: aldehyde dehydrogenase (acetylaldehyde, NADP) | acetaldehyde + H2O + NADP(+) → acetate + 2 H+ + NADPH | mitochondrion | - | - | -
r_0113: acetyl-CoA synthetase | acetate + ATP + CoA → acetyl-CoA + AMP + diphosphate | mitochondrion | - | - | -
r_0254: carnitine O-aceyltransferase | (R)-carnitine + acetyl-CoA → CoA + O-acetylcarnitine | mitochondrion | - | - | -
r_0104: acetyl-CoA C-acetyltransferase | 2 acetyl-CoA → acetoacetyl-CoA + CoA | mitochondrion | - | - | -
r_0560: hydroxymethylglutaryl CoA synthase | acetoacetyl-CoA + acetyl-CoA + H2O → 3-hydroxy-3-methylglutaryl-CoA + CoA + H+ | mitochondrion | - | - | -
r_0300: citrate synthase | acetyl-CoA + H2O + oxaloacetate(2-) → citrate(3-) + CoA + H+ | mitochondrion | - | - | -
r_0302: citrate to cis-aconitate(3-) | citrate(3-) → cis-aconitate(3-) + H2O | mitochondrion | - | - | -
r_1008: spontaneous cis-aconitate(3-) to trans-aconitate | cis-aconitate(3-) ⇌ trans-aconitate(3-) | mitochondrion | - | - | -
r_0280: cis-aconitate(3-) to isocitrate | cis-aconitate(3-) + H2O → isocitrate(3-) | mitochondrion | - | - | -
r_0658: isocitrate dehydrogenase (NAD+) | isocitrate(3-) + NAD → 2-oxoglutarate + CO2 + NADH | mitochondrion | - | - | -
r_0660: isocitrate dehydrogenase (NADP+) | isocitrate(3-) + NADP(+) → 2-oxoglutarate + CO2 + H+ + NADPH | mitochondrion | - | - | -
r_0111: acetyl-CoA hydrolase | acetyl-CoA + H2O → acetate + CoA + H+ | mitochondrion | - | - | -
r_0178: aldehyde dehydrogenase (indole-3-acetaldehyde, NADP) | H2O + indol-3-ylacetaldehyde + NADP(+) → 2 H+ + indole-3-acetate + NADPH | mitochondrion | - | - | -
r_0325: D1-pyrroline-5-carboxylate dehydrogenase | H2O + L-glutamic 5-semialdehyde + NADP(+) → 2 H+ + L-glutamate + NADPH | mitochondrion | - | - | -
r_0685: L-hydroxyproline dehydrogenase (NADP) | NADP(+) + trans-4-hydroxy-L-proline → 1-pyrroline-3-hydroxy-5-carboxylic acid + 2 H+ + NADPH | mitochondrion | - | - | -
r_0672: L-1-pyrroline-3-hydroxy-5-carboxylate dehydrogenase | 1-pyrroline-3-hydroxy-5-carboxylic acid + 2 H2O + NAD → erythro-4-hydroxy-L-glutamic acid + H+ + NADH | mitochondrion | - | - | -
r_1871: L-1-pyrroline-3-hydroxy-5-carboxylate spontaneous conversion to L-4-hydroxyglutamate semialdehyde | 1-pyrroline-3-hydroxy-5-carboxylic acid + H+ + H2O → L-4-hydroxyglutamic semialdehyde | mitochondrion | - | - | -
r_0673: L-4-hydroxyglutamate semialdehyde dehydrogenase | H2O + L-4-hydroxyglutamic semialdehyde + NAD → erythro-4-hydroxy-L-glutamic acid + 2 H+ + NADH | mitochondrion | - | - | -
r_0423: fatty-acyl-ACP synthase (n-C10:0ACP) | carboxyacetyl-ACP + 3 H+ + 2 NADPH + octanoyl-ACP → CO2 + decanoyl-ACP + H2O + 2 NADP(+) | mitochondrion | - | - | -
r_0424: fatty-acyl-ACP synthase (n-C12:0ACP) | carboxyacetyl-ACP + decanoyl-ACP + 3 H+ + 2 NADPH → CO2 + H2O + lauroyl-ACP + 2 NADP(+) | mitochondrion | - | - | -
r_0425: fatty-acyl-ACP synthase (n-C14:0ACP) | carboxyacetyl-ACP + 3 H+ + lauroyl-ACP + 2 NADPH → CO2 + H2O + myristoyl-ACP + 2 NADP(+) | mitochondrion | - | - | -
r_0427: fatty-acyl-ACP synthase (n-C16:0ACP) | carboxyacetyl-ACP + 3 H+ + myristoyl-ACP + 2 NADPH → CO2 + H2O + 2 NADP(+) + palmitoyl-ACP | mitochondrion | - | - | -
r_0430: fatty-acyl-ACP synthase (n-C18:1ACP) | carboxyacetyl-ACP + 4 H+ + 3 NADPH + oxygen + palmitoyl-ACP → CO2 + cis-vaccenoyl-ACP + 3 H2O + 3 NADP(+) | mitochondrion | - | - | -
r_0431: fatty-acyl-ACP synthase (n-C18:2ACP) | carboxyacetyl-ACP + 5 H+ + 4 NADPH + 2 oxygen + palmitoyl-ACP → CO2 + 5 H2O + 4 NADP(+) + octadec-9-ynoyl-ACP | mitochondrion | - | - | -
r_0429: fatty-acyl-ACP synthase (n-C18:0ACP) | carboxyacetyl-ACP + 3 H+ + 2 NADPH + palmitoyl-ACP → CO2 + H2O + 2 NADP(+) + stearoyl-ACP | mitochondrion | - | - | -
r_0426: fatty-acyl-ACP synthase (n-C14:1ACP) | carboxyacetyl-ACP + 4 H+ + lauroyl-ACP + 3 NADPH + oxygen → (Z)-tetradec-7-enoyl-ACP + CO2 + 3 H2O + 3 NADP(+) | mitochondrion | - | - | -
r_0028: 2-methylcitrate synthase | H2O + oxaloacetate(2-) + propionyl-CoA → 2-methylcitrate(3-) + CoA + H+ | mitochondrion | - | - | -
r_0117: aconitase | 2-methylcitrate(3-) ⇌ (2S,3R)-3-hydroxybutane-1,2,3-tricarboxylic acid | mitochondrion | - | - | -
r_0734: methylisocitrate lyase | (2S,3R)-3-hydroxybutane-1,2,3-tricarboxylic acid → pyruvate + succinate | mitochondrion | - | - | -
r_0713: malate dehydrogenase | (S)-malate + NAD → H+ + NADH + oxaloacetate(2-) | mitochondrion | - | - | -
r_0454: fumarate reductase | FADH2 + fumarate → FAD + succinate | mitochondrion | - | - | -
r_0456: fumarate reductase FMN | FMNH2 + fumarate → FMN + succinate | mitochondrion | - | - | -
r_1790: FMN adenylyltransferase | ATP + FMN + H+ → diphosphate + FAD | mitochondrion | - | - | -
r_1665: bicarbonate formation | CO2 + H2O ⇌ bicarbonate + H+ | nucleus | - | - | -
r_1666: bicarbonate formation | CO2 + H2O ⇌ bicarbonate + H+ | peroxisome | - | - | -
r_1667: bicarbonate formation | CO2 + H2O ⇌ bicarbonate + H+ | cytoplasm | - | - | -
r_1519: isa MIPC | mannosylinositol phosphorylceramide B' (C24) → 0.964 mannosylinositol phosphorylceramide | endoplasmic reticulum | - | - | -
r_0809: nucleoside triphosphatase | ATP + H2O → ADP + H+ + phosphate | cytoplasm | - | - | -
r_1305: isa acyl-CoA | palmitoyl-CoA → 0.787 acyl-CoA | endoplasmic reticulum | - | - | -
r_0493: glycerol-3-phosphate/dihydroxyacetone phosphate acyltransferase | acyl-CoA + dihydroxyacetone phosphate → acylglycerone phosphate + CoA | endoplasmic reticulum | - | - | -
r_0008: 1-acyl-sn-gylcerol-3-phosphate acyltransferase | 1-acyl-sn-glycerol 3-phosphate + acyl-CoA ⇌ CoA + 4 H+ + phosphatidate | endoplasmic reticulum | - | - | -
r_0257: CDP-diacylglycerol synthase | CTP + H+ + phosphatidate ⇌ CDP-diacylglycerol + diphosphate | endoplasmic reticulum | - | - | -
r_0881: phosphatidylserine synthase | CDP-diacylglycerol + L-serine ⇌ CMP + 2 H+ + phosphatidyl-L-serine | endoplasmic reticulum | - | - | -
r_0495: glycerol-3-phosphate/dihydroxyacetone phosphate acyltransferase | acyl-CoA + glycerol 3-phosphate → 1-acyl-sn-glycerol 3-phosphate + CoA + 2 H+ | endoplasmic reticulum | - | - | -
r_1492: isa M(IP)2C | inositol phosphomannosylinositol phosphoceramide B' (C26) → inositol phosphomannosylinositol phosphoceramide | endoplasmic reticulum | - | - | -
r_0923: PI3P formation by Vps34 | ATP + phosphatidylinositol → 1-phosphatidyl-1D-myo-inositol 3-phosphate + ADP | vacuole | - | - | -
r_0010: 1-phosphatidylinositol-3-phosphate 5-kinase | 1-phosphatidyl-1D-myo-inositol 3-phosphate + ATP → 1-phosphatidyl-1D-myo-inositol 3,5-bisphosphate + ADP + H+ | vacuole | - | - | -